# Fructose and mannose metabolism - Psychrobacter sp. YP14
KEGG pathway psyy00051
Organism: Psychrobacter sp. YP14 (Prokaryotes > Bacteria > other Gammaproteobacteria > Psychrobacter)
Derived from the reference map by orthology, which does not show that the pathway is active here.
Class: Metabolism > Carbohydrate metabolism

Reactions
* D-Mannose 6-phosphate <=> D-Mannose 1-phosphate (R01818, EC 5.4.2.8). Catalysed by phosphomannomutase: DLE54_01365; phosphomannomutase / phosphoglucomutase: DLE54_08570.
* D-Fructose 1,6-bisphosphate => D-Fructose 6-phosphate. D-Fructose 1,6-bisphosphate + H2O <=> D-Fructose 6-phosphate + Orthophosphate (R00762, EC 3.1.3.11). Catalysed by fructose-1,6-bisphosphatase I: DLE54_08730.
* D-Fructose 1,6-bisphosphate <=> D-Glyceraldehyde 3-phosphate. D-Fructose 1,6-bisphosphate <=> Glycerone phosphate + D-Glyceraldehyde 3-phosphate (R01068, EC 4.1.2.13). Catalysed by fructose-bisphosphate aldolase, class I: DLE54_11020.
* D-Glyceraldehyde 3-phosphate <=> Glycerone phosphate (R01015, EC 5.3.1.1). Catalysed by triosephosphate isomerase (TIM): DLE54_00815.
* D-Fructose 1-phosphate <=> Glycerone phosphate + D-Glyceraldehyde (R02568, EC 4.1.2.13). Catalysed by fructose-bisphosphate aldolase, class I: DLE54_11020.
